Transport of unknown mechanism in an organism or community that the file does not name
Subsystem of 1338 (emmaatlls/git_repository_emma), a genome-scale metabolic model of an organism or community that the file does not name. It holds 3 reactions.
The model file names no subsystems; reactions are grouped by the subsystem or pathway that their identifiers have in BiGG, VMH, KEGG or MetaCyc, so a group may be only a fragment of its pathway.

reaction | equation | compartment | EC | gene rule | PMID
DH23t | 2,3-Dihydroxybenzoate [cytosol] + H+ [cytosol] → 2,3-dihydroxybenzoate [extracellular space] | several | - | - | -
Boundary reactions, extracellular space, leaves the system: Acetamide.
Boundary reactions, cytosol, both ways: Biotin.